2-Oxocarboxylic acid metabolism - Roseitalea porphyridii
KEGG pathway rpod01210
Organism: Roseitalea porphyridii (Prokaryotes > Bacteria > Alphaproteobacteria > Roseitalea)
The steps and any description are KEGG's general ones. This genome's genes are matched to them by orthology.
Class: Pathway map

2-Oxocarboxylic acids, also called 2-oxo acids and alpha-keto acids, are the most elementary set of metabolites that includes pyruvate (2-oxopropanoate), 2-oxobutanoate, oxaloacetate (2-oxosuccinate) and 2-oxoglutarate. This diagram illustrates the architecture of chain extension and modification reaction modules for 2-oxocarboxylic acids. The chain extension module RM001 is a tricarboxylic pathway where acetyl-CoA derived carbon is used to extend the chain length by one. The chain modification modules RM002 (including RM032) and RM033, together with a reductive amination step (RC00006 or RC00036), generate basic and branched-chain amino acids, respectively. The modification module RM030 is used in the biosynthesis of glucosinolates, a class of plant secondary metabolites, for conversion to oxime followed by addition of thio-glucose moiety. Furthermore, the chain extension from 2-oxoadipate to 2-oxosuberate is followed by coenzyme B biosynthesis in methonogenic archaea.

Valine/isoleucine biosynthesis, pyruvate => valine / 2-oxobutanoate => isoleucine (module M00019, complete in this genome)
(1) Pyruvate => (S)-2-Acetolactate. (S)-2-Acetolactate + CO2 <=> 2 Pyruvate (R00226, EC 2.2.1.6). Catalysed by acetolactate synthase I/II/III large subunit: E0E05_12980, E0E05_15180, E0E05_15830; acetolactate synthase I/III small subunit: ilvN (E0E05_12965).
(2) (S)-2-Acetolactate <=> 3-Hydroxy-3-methyl-2-oxobutanoic acid (R05071, EC 1.1.1.86). Catalysed by ketol-acid reductoisomerase: ilvC (E0E05_12920).
(3) 3-Hydroxy-3-methyl-2-oxobutanoic acid => (R)-2,3-Dihydroxy-3-methylbutanoate. (R)-2,3-Dihydroxy-3-methylbutanoate + NADP+ <=> 3-Hydroxy-3-methyl-2-oxobutanoic acid + NADPH + H+ (R04440, EC 1.1.1.86). Catalysed by ketol-acid reductoisomerase: ilvC.
  Alternative to steps 2-3: (S)-2-Acetolactate => (R)-2,3-Dihydroxy-3-methylbutanoate. (R)-2,3-Dihydroxy-3-methylbutanoate + NADP+ <=> (S)-2-Acetolactate + NADPH + H+ (R04439, EC 1.1.1.86). Catalysed by ketol-acid reductoisomerase: ilvC.
(4) (R)-2,3-Dihydroxy-3-methylbutanoate => 3-Methyl-2-oxobutanoic acid. (R)-2,3-Dihydroxy-3-methylbutanoate <=> 3-Methyl-2-oxobutanoic acid + H2O (R04441, EC 4.2.1.9). Catalysed by dihydroxy-acid dehydratase: ilvD (E0E05_10615).
(5) 3-Methyl-2-oxobutanoic acid <=> L-Valine. L-Valine + 2-Oxoglutarate <=> 3-Methyl-2-oxobutanoic acid + L-Glutamate (R01214, EC 2.6.1.42). Catalysed by branched-chain amino acid aminotransferase: E0E05_05255, E0E05_13655.
(6) New starting compound: 2-Oxobutanoate => (S)-2-Aceto-2-hydroxybutanoate. Pyruvate + 2-Oxobutanoate <=> (S)-2-Aceto-2-hydroxybutanoate + CO2 (R08648, EC 2.2.1.6). Catalysed by acetolactate synthase I/II/III large subunit: E0E05_12980, E0E05_15180, E0E05_15830; acetolactate synthase I/III small subunit: ilvN.
(7) (S)-2-Aceto-2-hydroxybutanoate <=> (R)-3-Hydroxy-3-methyl-2-oxopentanoate (R05069, EC 1.1.1.86). Catalysed by ketol-acid reductoisomerase: ilvC.
(8) (R)-3-Hydroxy-3-methyl-2-oxopentanoate => (R)-2,3-Dihydroxy-3-methylpentanoate. (R)-2,3-Dihydroxy-3-methylpentanoate + NADP+ <=> (R)-3-Hydroxy-3-methyl-2-oxopentanoate + NADPH + H+ (R05068, EC 1.1.1.86). Catalysed by ketol-acid reductoisomerase: ilvC.
(9) (R)-2,3-Dihydroxy-3-methylpentanoate => (S)-3-Methyl-2-oxopentanoic acid. (R)-2,3-Dihydroxy-3-methylpentanoate <=> (S)-3-Methyl-2-oxopentanoic acid + H2O (R05070, EC 4.2.1.9). Catalysed by dihydroxy-acid dehydratase: ilvD.
(10) (S)-3-Methyl-2-oxopentanoic acid <=> L-Isoleucine. L-Isoleucine + 2-Oxoglutarate <=> (S)-3-Methyl-2-oxopentanoic acid + L-Glutamate (R02199, EC 2.6.1.42). Catalysed by branched-chain amino acid aminotransferase: E0E05_05255, E0E05_13655.

Citrate cycle, first carbon oxidation, oxaloacetate => 2-oxoglutarate (module M00010, complete in this genome)
(1) Oxaloacetate + Acetyl-CoA => Citrate. Citrate + CoA <=> Acetyl-CoA + H2O + Oxaloacetate (R00351, EC 2.3.3.1). Catalysed by citrate synthase: gltA (E0E05_08775).
(2) Citrate => Isocitrate. Citrate <=> cis-Aconitate + H2O (R01325, EC 4.2.1.3). Catalysed by aconitate hydratase: acnA (E0E05_16805). Then: Isocitrate <=> cis-Aconitate + H2O (R01900, EC 4.2.1.3). Catalysed by aconitate hydratase: acnA. Alternatively: Citrate <=> Isocitrate (R01324, EC 4.2.1.3). Catalysed by aconitate hydratase: acnA.
(3) Isocitrate => 2-Oxoglutarate. Isocitrate + NADP+ <=> Oxalosuccinate + NADPH + H+ (R01899, EC 1.1.1.42). Catalysed by isocitrate dehydrogenase: E0E05_10495. Then: Oxalosuccinate <=> 2-Oxoglutarate + CO2 (R00268, EC 1.1.1.42). Catalysed by isocitrate dehydrogenase: E0E05_10495. Alternatively: Isocitrate + NADP+ <=> 2-Oxoglutarate + CO2 + NADPH + H+ (R00267, EC 1.1.1.42). Catalysed by isocitrate dehydrogenase: E0E05_10495.

Ornithine biosynthesis, glutamate => ornithine (module M00028, complete in this genome)
(1) L-Glutamate => N-Acetyl-L-glutamate. Acetyl-CoA + L-Glutamate <=> CoA + N-Acetyl-L-glutamate (R00259, EC 2.3.1.1). Catalysed by glutamate N-acetyltransferase / amino-acid N-acetyltransferase: argJ (E0E05_15650); N-acetylglutamate synthase: E0E05_07120.
(2) N-Acetyl-L-glutamate => N-Acetyl-L-glutamate 5-phosphate. ATP + N-Acetyl-L-glutamate <=> ADP + N-Acetyl-L-glutamate 5-phosphate (R02649, EC 2.7.2.8). Catalysed by acetylglutamate kinase: argB (E0E05_15205).
(3) N-Acetyl-L-glutamate 5-phosphate => N-Acetyl-L-glutamate 5-semialdehyde. N-Acetyl-L-glutamate 5-semialdehyde + Orthophosphate + NADP+ <=> N-Acetyl-L-glutamate 5-phosphate + NADPH + H+ (R03443, EC 1.2.1.38). Catalysed by N-acetyl-gamma-glutamyl-phosphate reductase: argC (E0E05_07085).
(4) N-Acetyl-L-glutamate 5-semialdehyde => N-Acetylornithine. N-Acetylornithine + 2-Oxoglutarate <=> N-Acetyl-L-glutamate 5-semialdehyde + L-Glutamate (R02283, EC 2.6.1.11). Catalysed by acetylornithine/N-succinyldiaminopimelate aminotransferase: E0E05_01970.
(5) N-Acetylornithine => L-Ornithine. N-Acetylornithine + H2O <=> Acetate + L-Ornithine (R00669, EC 3.5.1.16). Catalysed by acetylornithine deacetylase: argE (E0E05_11245). Alternatively: N-Acetylornithine + L-Glutamate <=> L-Ornithine + N-Acetyl-L-glutamate (R02282, EC 2.3.1.35). Catalysed by glutamate N-acetyltransferase / amino-acid N-acetyltransferase: argJ.

Leucine biosynthesis, 2-oxoisovalerate => 2-oxoisocaproate (module M00432, complete in this genome)
(1) 3-Methyl-2-oxobutanoic acid + Acetyl-CoA => alpha-Isopropylmalate. alpha-Isopropylmalate + CoA <=> Acetyl-CoA + 3-Methyl-2-oxobutanoic acid + H2O (R01213, EC 2.3.3.13). Catalysed by 2-isopropylmalate synthase: E0E05_06370, leuA (E0E05_13940).
(2) alpha-Isopropylmalate => (2R,3S)-3-Isopropylmalate. alpha-Isopropylmalate <=> 2-Isopropylmaleate + H2O (R03968, EC 4.2.1.33). Catalysed by 3-isopropylmalate/(R)-2-methylmalate dehydratase large subunit: leuC (E0E05_16705); 3-isopropylmalate/(R)-2-methylmalate dehydratase small subunit: leuD (E0E05_00670). Then: (2R,3S)-3-Isopropylmalate <=> 2-Isopropylmaleate + H2O (R04001, EC 4.2.1.33). Catalysed by 3-isopropylmalate/(R)-2-methylmalate dehydratase large subunit: leuC; 3-isopropylmalate/(R)-2-methylmalate dehydratase small subunit: leuD.
(3) (2R,3S)-3-Isopropylmalate => 4-Methyl-2-oxopentanoate. (2R,3S)-3-Isopropylmalate + NAD+ <=> (2S)-2-Isopropyl-3-oxosuccinate + NADH + H+ (R04426, EC 1.1.1.85). Catalysed by 3-isopropylmalate dehydrogenase: leuB (E0E05_00700). Then: 4-Methyl-2-oxopentanoate + CO2 <=> (2S)-2-Isopropyl-3-oxosuccinate (R01652). Non-enzymatic.

Isoleucine biosynthesis, pyruvate => 2-oxobutanoate (module M00535, partly present)
(1) Pyruvate => (R)-2-Methylmalate. Reaction R07399. No gene is listed for this step.
(2) (R)-2-Methylmalate => 2-Methylmaleate. (R)-2-Methylmalate <=> 2-Methylmaleate + H2O (R03896, EC 4.2.1.35). Catalysed by 3-isopropylmalate/(R)-2-methylmalate dehydratase large subunit: leuC; 3-isopropylmalate/(R)-2-methylmalate dehydratase small subunit: leuD.
(3) 2-Methylmaleate => D-erythro-3-Methylmalate. 2-Methylmaleate + H2O <=> D-erythro-3-Methylmalate (R03898, EC 4.2.1.35). Catalysed by 3-isopropylmalate/(R)-2-methylmalate dehydratase large subunit: leuC; 3-isopropylmalate/(R)-2-methylmalate dehydratase small subunit: leuD.
(4) D-erythro-3-Methylmalate => 2-Oxobutanoate. 2-Oxobutanoate + CO2 + NADH + H+ <=> D-erythro-3-Methylmalate + NAD+ (R00994, EC 1.1.1.85). Catalysed by 3-isopropylmalate dehydrogenase: leuB.

Further reactions
  L-Aspartate => 4-Phospho-L-aspartate. ATP + L-Aspartate <=> ADP + 4-Phospho-L-aspartate (R00480, EC 2.7.2.4). Catalysed by aspartate kinase: E0E05_15705.
  4-Phospho-L-aspartate => L-Aspartate 4-semialdehyde. L-Aspartate 4-semialdehyde + Orthophosphate + NADP+ <=> 4-Phospho-L-aspartate + NADPH + H+ (R02291, EC 1.2.1.11). Catalysed by aspartate-semialdehyde dehydrogenase: E0E05_00715.
  Links 2-Oxoglutarate + L-Phenylalanine and L-Glutamate + Phenylpyruvate. L-Phenylalanine + 2-Oxoglutarate <=> Phenylpyruvate + L-Glutamate (R00694, EC 2.6.1.1). Catalysed by aspartate aminotransferase: E0E05_13480, E0E05_14950.
  Links 2-Oxoglutarate + L-Tyrosine and L-Glutamate + 3-(4-Hydroxyphenyl)pyruvate. L-Tyrosine + 2-Oxoglutarate <=> 3-(4-Hydroxyphenyl)pyruvate + L-Glutamate (R00734, EC 2.6.1.1). Catalysed by aspartate aminotransferase: E0E05_13480, E0E05_14950.
  2-Oxoglutarate => Succinyl-CoA. 2-Oxoglutarate + CoA + NAD+ <=> Succinyl-CoA + CO2 + NADH + H+ (R08549, EC 1.2.1.105). Catalysed by 2-oxoglutarate dehydrogenase E1 component: E0E05_00300; dihydrolipoyl dehydrogenase: E0E05_00320, lpdA (E0E05_04360), lpdA (E0E05_08885); 2-oxoglutarate dehydrogenase E2 component (dihydrolipoamide succinyltransferase): odhB (E0E05_00305).
  2-Oxoadipate => Glutaryl-CoA. 2-Oxoadipate + CoA + NAD+ <=> Glutaryl-CoA + CO2 + NADH + H+ (R01933, EC 1.2.1.-). Catalysed by dihydrolipoyl dehydrogenase: E0E05_00320, lpdA; 2-oxoglutarate dehydrogenase E2 component (dihydrolipoamide succinyltransferase): odhB.
  Pyruvate => Acetyl-CoA. Pyruvate + CoA + NAD+ <=> Acetyl-CoA + CO2 + NADH + H+ (R00209, EC 1.2.1.104). Catalysed by pyruvate dehydrogenase E1 component subunit alpha: pdhA (E0E05_08850); pyruvate dehydrogenase E1 component subunit beta: E0E05_08855; dihydrolipoyl dehydrogenase: E0E05_00320, lpdA; pyruvate dehydrogenase E2 component (dihydrolipoyllysine-residue acetyltransferase): E0E05_08865, E0E05_16365.
  3-Methyl-2-oxobutanoic acid => 2-Methylpropanoyl-CoA. 3-Methyl-2-oxobutanoic acid + CoA + NAD+ <=> 2-Methylpropanoyl-CoA + CO2 + NADH + H+ (R01210, EC 1.2.1.25). Catalysed by 2-oxoisovalerate dehydrogenase E1 component subunit alpha: E0E05_04345; 2-oxoisovalerate dehydrogenase E1 component subunit beta: E0E05_04350; dihydrolipoyl dehydrogenase: E0E05_00320, lpdA; 2-oxoisovalerate dehydrogenase E2 component (dihydrolipoyl transacylase): E0E05_04355; 2-oxoisovalerate dehydrogenase E1 component: pdhA (E0E05_16370).
  2-Oxobutanoate <=> (S)-2-Aminobutanoate. (S)-2-Aminobutanoate + 2-Oxoglutarate <=> 2-Oxobutanoate + L-Glutamate (R10991, EC 2.6.1.42). Catalysed by branched-chain amino acid aminotransferase: E0E05_05255, E0E05_13655.
  (S)-3-Methyl-2-oxopentanoic acid => (S)-2-Methylbutanoyl-CoA. (S)-3-Methyl-2-oxopentanoic acid + CoA + NAD+ <=> (S)-2-Methylbutanoyl-CoA + CO2 + NADH + H+ (R03171, EC 1.2.1.25). Catalysed by 2-oxoisovalerate dehydrogenase E1 component subunit alpha: E0E05_04345; 2-oxoisovalerate dehydrogenase E1 component subunit beta: E0E05_04350; dihydrolipoyl dehydrogenase: E0E05_00320, lpdA; 2-oxoisovalerate dehydrogenase E2 component (dihydrolipoyl transacylase): E0E05_04355; 2-oxoisovalerate dehydrogenase E1 component: pdhA.
  Oxaloacetate <=> L-Aspartate. L-Aspartate + 2-Oxoglutarate <=> Oxaloacetate + L-Glutamate (R00355, EC 2.6.1.1). Catalysed by aspartate aminotransferase: E0E05_13480, E0E05_14950.
  alpha-Isopropylmalate => (2R,3S)-3-Isopropylmalate. (2R,3S)-3-Isopropylmalate <=> alpha-Isopropylmalate (R10170, EC 4.2.1.33). Catalysed by 3-isopropylmalate/(R)-2-methylmalate dehydratase large subunit: leuC; 3-isopropylmalate/(R)-2-methylmalate dehydratase small subunit: leuD.
  (2R,3S)-3-Isopropylmalate => 4-Methyl-2-oxopentanoate. (2R,3S)-3-Isopropylmalate + NAD+ <=> 4-Methyl-2-oxopentanoate + CO2 + NADH + H+ (R10052, EC 1.1.1.85). Catalysed by 3-isopropylmalate dehydrogenase: leuB.
  4-Methyl-2-oxopentanoate <=> L-Leucine. L-Leucine + 2-Oxoglutarate <=> 4-Methyl-2-oxopentanoate + L-Glutamate (R01090, EC 2.6.1.42). Catalysed by branched-chain amino acid aminotransferase: E0E05_05255, E0E05_13655.
  4-Methyl-2-oxopentanoate => 3-Methylbutanoyl-CoA. 4-Methyl-2-oxopentanoate + CoA + NAD+ <=> 3-Methylbutanoyl-CoA + CO2 + NADH + H+ (R01651, EC 1.2.1.25). Catalysed by 2-oxoisovalerate dehydrogenase E1 component subunit alpha: E0E05_04345; 2-oxoisovalerate dehydrogenase E1 component subunit beta: E0E05_04350; dihydrolipoyl dehydrogenase: E0E05_00320, lpdA; 2-oxoisovalerate dehydrogenase E2 component (dihydrolipoyl transacylase): E0E05_04355; 2-oxoisovalerate dehydrogenase E1 component: pdhA.
  2-(2'-Methylthio)ethylmalic acid <=> 3-(2'-Methylthio)ethylmalic acid (R08620, EC 4.2.1.170). Catalysed by 3-isopropylmalate/(R)-2-methylmalate dehydratase large subunit: leuC.
  Links 2-Oxo-5-methylthiopentanoic acid and Homomethionine. 2-Oxo-5-methylthiopentanoic acid + L-Amino acid <=> Homomethionine + 2-Oxo acid (R08622, EC 2.6.1.-). Catalysed by branched-chain amino acid aminotransferase: E0E05_05255, E0E05_13655.
  2-(3'-Methylthio)propylmalic acid <=> 3-(3'-Methylthio)propylmalic acid (R08624, EC 4.2.1.170). Catalysed by 3-isopropylmalate/(R)-2-methylmalate dehydratase large subunit: leuC.
  Links 2-Oxo-6-methylthiohexanoic acid and Dihomomethionine. 2-Oxo-6-methylthiohexanoic acid + L-Amino acid <=> Dihomomethionine + 2-Oxo acid (R08626, EC 2.6.1.-). Catalysed by branched-chain amino acid aminotransferase: E0E05_05255, E0E05_13655.
  2-(4'-Methylthio)butylmalic acid <=> 3-(4'-Methylthio)butylmalic acid (R08628, EC 4.2.1.170). Catalysed by 3-isopropylmalate/(R)-2-methylmalate dehydratase large subunit: leuC.
  2-(5'-Methylthio)pentylmalic acid <=> 3-(5'-Methylthio)pentylmalic acid (R08634, EC 4.2.1.170). Catalysed by 3-isopropylmalate/(R)-2-methylmalate dehydratase large subunit: leuC.
  2-(6'-Methylthio)hexylmalic acid <=> 3-(6'-Methylthio)hexylmalic acid (R08641, EC 4.2.1.170). Catalysed by 3-isopropylmalate/(R)-2-methylmalate dehydratase large subunit: leuC.
  2-(7'-Methylthio)heptylmalic acid <=> 3-(7'-Methylthio)heptylmalic acid (R08645, EC 4.2.1.170). Catalysed by 3-isopropylmalate/(R)-2-methylmalate dehydratase large subunit: leuC.

Modules complete in this genome
  Valine/isoleucine biosynthesis, pyruvate => valine / 2-oxobutanoate => isoleucine (M00019)
  Ornithine biosynthesis, glutamate => ornithine (M00028)
  Citrate cycle, first carbon oxidation, oxaloacetate => 2-oxoglutarate (M00010)
  Citrate cycle, second carbon oxidation, 2-oxoglutarate => oxaloacetate (M00011)
  Leucine biosynthesis, 2-oxoisovalerate => 2-oxoisocaproate (M00432)
  Pyruvate oxidation, pyruvate => acetyl-CoA (M00307)

Related pathways
  Citrate cycle (TCA cycle); Arginine biosynthesis; Alanine, aspartate and glutamate metabolism; Glycine, serine and threonine metabolism; Cysteine and methionine metabolism; Valine, leucine and isoleucine biosynthesis; Lysine biosynthesis; Lysine degradation; Pyruvate metabolism; Propanoate metabolism; Methane metabolism
